Degradation of aromatic compounds - Bacillus cereus NC7401
KEGG pathway bnc01220
Organism: Bacillus cereus NC7401 (Prokaryotes > Bacteria > Bacilli > Bacillus)
Genes are placed on KEGG's reference pathway by orthology. The organism may not use every step.
Class: Pathway map

Microorganisms are known to be capable of degrading diverse chemical substances including man-made chemicals in the environment that are mostly aromatic compounds. This diagram illustrates combination patterns of reaction modules for biodegradation of aromatic compounds, consisting of three main types of ring dihydroxylation modules, followed by meta- or ortho-cleavage modules, together with an optional preprocessing module for converting methyl group to carboxyl group on the aromatic ring.

## Reactions
* Catechol => 2-Hydroxymuconate semialdehyde. Catechol + Oxygen <=> 2-Hydroxymuconate semialdehyde (R00816, EC 1.13.11.2). Catalysed by catechol 2,3-dioxygenase: BCN_3331, BCN_4270.
* 2-Hydroxymuconate <=> gamma-Oxalocrotonate (R03966, EC 5.3.2.6). Catalysed by 4-oxalocrotonate tautomerase: BCN_3215, BCN_5305.
* Acetaldehyde => Acetyl-CoA. Acetaldehyde + CoA + NAD+ <=> Acetyl-CoA + NADH + H+ (R00228, EC 1.2.1.10). Catalysed by acetaldehyde dehydrogenase / alcohol dehydrogenase: BCN_4281.
* 4-Methylcatechol => 2-Hydroxy-5-methyl-cis,cis-muconic semialdehyde. 4-Methylcatechol + Oxygen <=> 2-Hydroxy-5-methyl-cis,cis-muconic semialdehyde (R05295, EC 1.13.11.2). Catalysed by catechol 2,3-dioxygenase: BCN_3331, BCN_4270.
* 2-Hydroxy-5-methyl-cis,cis-muconate <=> 2-Oxo-5-methyl-cis-muconate (R05389, EC 5.3.2.6). Catalysed by 4-oxalocrotonate tautomerase: BCN_3215, BCN_5305.
* 2-Hydroxy-6-ketononatrienedioate => 2-Hydroxy-2,4-pentadienoate. 2-Hydroxy-6-ketononatrienedioate + H2O <=> 2-Hydroxy-2,4-pentadienoate + Fumarate (R06789, EC 3.7.1.14). Catalysed by 2-hydroxy-6-oxonona-2,4-dienedioate hydrolase: BCN_3108.
* Succinate + 2-Hydroxy-2,4-pentadienoate => 2-Hydroxy-6-oxonona-2,4-diene-1,9-dioate. 2-Hydroxy-2,4-pentadienoate + Succinate <=> 2-Hydroxy-6-oxonona-2,4-diene-1,9-dioate + H2O (R02603, EC 3.7.1.14). Catalysed by 2-hydroxy-6-oxonona-2,4-dienedioate hydrolase: BCN_3108.
* 2-Carboxy-2,5-dihydro-5-oxofuran-2-acetate => 2-Oxo-2,3-dihydrofuran-5-acetate. 2-Carboxy-2,5-dihydro-5-oxofuran-2-acetate <=> 2-Oxo-2,3-dihydrofuran-5-acetate + CO2 (R03470, EC 4.1.1.44). Catalysed by 4-carboxymuconolactone decarboxylase: BCN_1851.
* 2,3-Dihydroxytoluene => 2-Hydroxy-6-keto-2,4-heptadienoate. 2,3-Dihydroxytoluene + Oxygen <=> 2-Hydroxy-6-keto-2,4-heptadienoate (R04089, EC 1.13.11.2). Catalysed by catechol 2,3-dioxygenase: BCN_3331, BCN_4270.
* 3-Vinylcatechol => 2-Hydroxy-6-oxoocta-2,4,7-trienoate. 3-Vinylcatechol + Oxygen <=> 2-Hydroxy-6-oxoocta-2,4,7-trienoate (R05404, EC 1.13.11.2). Catalysed by catechol 2,3-dioxygenase: BCN_3331, BCN_4270.
* 1-Hydroxymethylnaphthalene => 1-Naphthaldehyde. 1-Hydroxymethylnaphthalene + NAD+ <=> 1-Naphthaldehyde + NADH + H+ (R06917, EC 1.1.1.1). Catalysed by S-(hydroxymethyl)glutathione dehydrogenase / alcohol dehydrogenase: BCN_2959, BCN_P226; acetaldehyde dehydrogenase / alcohol dehydrogenase: BCN_4281; alcohol dehydrogenase, propanol-preferring: BCN_2196.
* (2-Naphthyl)methanol => 2-Naphthaldehyde. (2-Naphthyl)methanol + NAD+ <=> 2-Naphthaldehyde + NADH + H+ (R06927, EC 1.1.1.1). Catalysed by S-(hydroxymethyl)glutathione dehydrogenase / alcohol dehydrogenase: BCN_2959, BCN_P226; acetaldehyde dehydrogenase / alcohol dehydrogenase: BCN_4281; alcohol dehydrogenase, propanol-preferring: BCN_2196.
